Automatically generated model for Zebrafish-Brain-wt - Zebrafish-Brain-wt (SimonLammmm/ad-pd-retinoid): Glycine, serine and threonine metabolism
Organism: an organism or community that the file does not name
8 reactions.
The model file names no subsystems; reactions are grouped by the subsystem or pathway that their identifiers have in BiGG, VMH, KEGG or MetaCyc, so a group may be only a fragment of its pathway.

1. S-Adenosyl-L-methionine:glycine N-methyltransferase [cytosol], EC 2.1.1.20
   S-Adenosyl-L-methionine + Glycine -> S-Adenosyl-L-homocysteine + Sarcosine  (cytoplasm)

2. Acetyl-CoA:glycine C-acetyltransferase [mitochondria], EC 2.3.1.29
   Acetyl-CoA + Glycine <-> Coenzyme A + L-2-Amino-3-oxobutanoate  (mitochondrial matrix)

3. L-2-amino-3-oxobutanoate decarboxylation, spontaneous [mitochondria], EC 1.1.1.381
   H+ + L-2-Amino-3-oxobutanoate -> CO2 + ammonioacetone  (mitochondrial matrix)

4. Glycine:2-oxoglutarate aminotransferase [mitochondria], EC 2.6.1.44
   2-Oxoglutarate + Glycine <-> L-Glutamate + Glyoxylate  (mitochondrial matrix)

5. 2-Oxobutanoate dehydrogenase [cytosol], EC 1.2.7.1
   Nicotinamide adenine dinucleotide + Coenzyme A + 2-Oxobutanoate -> Nicotinamide adenine dinucleotide - reduced + CO2 + Propanoyl-CoA  (cytoplasm)

6. glycine:lipoylprotein oxidoreductase (decarboxylating and acceptor-aminomethylating) [mitochondria], EC 1.4.4.2
   Glycine + Lipoylprotein S2X -> CO2 + S Aminomethyldihydrolipoylprotein CH6NS2X  (mitochondrial matrix)

7. S-aminomethyldihydrolipoylprotein:(6S)-tetrahydrofolate aminomethyltransferase (ammonia-forming) [mitochondria], EC 2.1.2.10
   5,6,7,8-Tetrahydrofolate + S Aminomethyldihydrolipoylprotein CH6NS2X <-> Ammonia + 5,10-Methylenetetrahydrofolate + Dihydrolipolprotein H2S2X  (mitochondrial matrix)

8. dihydrolipoylprotein:NAD+ oxidoreductase [mitochondria], EC 1.8.1.4
   Nicotinamide adenine dinucleotide + Dihydrolipolprotein H2S2X -> Nicotinamide adenine dinucleotide - reduced + H+ + Lipoylprotein S2X  (mitochondrial matrix)